Fatty Acid Degradation in Brevundimonas vesicularis
Subsystem of 41276.4 (emmamglass/ProbioticsAndWomensHealth), a genome-scale metabolic model of Brevundimonas vesicularis. It holds 10 reactions and 39 genes.
The model file names no subsystems; reactions are grouped by the subsystem or pathway that their identifiers have in BiGG, VMH, KEGG or MetaCyc, so a group may be only a fragment of its pathway.
Gene identifiers with a prefix, such as brev:E7T10_15005, appear to be sequence matches in KEGG and can belong to other species.

reaction | equation | compartment | EC | gene rule | PMID
rxn05871_c: primary_alcohol:NAD+ oxidoreductase | 1-Alcohol + NAD ⇌ RCHO + NADH + H+ | cytosol | 1.1.1.1, 1.1.1.71 | brev:E7T10_15005 or bmd:BMD_3612 or mff:MFFC18_15010 or hya:HY04AAS1_1631 or bvc:CEP68_15545 or bvc:CEP68_04305 or bvc:CEP68_14905 or bbr:BB0342 or bxe:Bxe_B2518 or reh:H16_B1699 or bvc:CEP68_05010 or std:SPPN_10495 | -
rxn15053_c: Aldehyde:NAD+ oxidoreductase | H2O + NAD + RCHO ⇌ Fatty acid + NADH + 2 H+ | cytosol | 1.2.1.3, 1.2.1.5 | bvc:CEP68_04985 or sld:T261_0279 | -
rxn31412_c: Butanoyl-CoA:oxygen 2-oxidoreductase | Butyryl-CoA + FAD ⇌ Crotonyl-CoA + FADH2 | cytosol | 1.3.3.6, 1.3.8.1, 1.3.99.- | fre:Franean1_4497 or fnu:FN1424 or rpa:RPA0816 or brg:A4249_06525 or bmb:BruAb1_1314 or rpa:RPA4799 or bvc:CEP68_11765 or bvc:CEP68_05020 or rpa:RPA4798 or cmb:CSW64_18540 or bvc:CEP68_15790 | -
rxn34630_c: Probable Enoyl-Coa Hydratase/Isomerase | H2O + Crotonyl-CoA ⇌ (S)-3-Hydroxybutyryl-CoA | cytosol | 4.2.1.-, 4.2.1.17, 4.2.1.55 | bvc:CEP68_06740 or bvc:CEP68_09780 or dex:HWD60_13890 or bvc:CEP68_01615 | -
rxn27455_c: Long-Chain-3-Hydroxyacyl-Coa Dehydrogenase | (S)-3-Hydroxybutyryl-CoA + NAD ⇌ Acetoacetyl-CoA + NADH + H+ | cytosol | 1.1.1.211, 1.1.1.35 | cbw:RR42_s3042 or bvc:CEP68_06740 or bvc:CEP68_04500 | -
rxn31210_c: Acetyl-Coa C-Acyltransferase, Putative / 3-Ketoacyl-Coa Thiolase, Putative | 2 Acetyl-CoA ⇌ CoA + Acetoacetyl-CoA | cytosol | 2.3.1.9 | bvc:CEP68_09190 or bvc:CEP68_04390 or bvc:CEP68_04435 or bvc:CEP68_09915 or reh:H16_A2148 or bvc:CEP68_04455 or bvc:CEP68_06735 or bvc:CEP68_05370 | -
rxn02345_c: (S)-3-Hydroxybutanoyl-CoA 3-epimerase | (S)-3-Hydroxybutyryl-CoA ⇌ (R)-3-Hydroxybutanoyl-CoA | cytosol | 5.1.2.3 | bvc:CEP68_06740 | -
rxn31441_c: Lauroyl-CoA:(acceptor) 2,3-oxidoreductase | (2E)-Dodecenoyl-CoA + FADH2 → Lauroyl-CoA + FAD | cytosol | 1.3.3.6, 1.3.99.-, 1.3.99.13 | fre:Franean1_4497 or rpa:RPA0816 or brg:A4249_06525 or rpa:RPA4799 or bvc:CEP68_11765 or bvc:CEP68_05020 or rpa:RPA4798 or cmb:CSW64_18540 or bvc:CEP68_15790 | -
rxn31439_c: Octanoyl-CoA:oxygen 2-oxidoreductase | (2E)-Octenoyl-CoA + FADH2 → Octanoyl-CoA + FAD | cytosol | 1.3.3.6, 1.3.99.-, 1.3.99.13 | fre:Franean1_4497 or rpa:RPA0816 or brg:A4249_06525 or rpa:RPA4799 or bvc:CEP68_11765 or bvc:CEP68_05020 or rpa:RPA4798 or cmb:CSW64_18540 or bvc:CEP68_15790 | -
rxn31451_c: Decanoyl-CoA:(acceptor) 2,3-oxidoreductase | (2E)-Decenoyl-CoA + FADH2 → Decanoyl-CoA + FAD | cytosol | 1.3.3.6, 1.3.99.-, 1.3.99.13 | fre:Franean1_4497 or rpa:RPA0816 or brg:A4249_06525 or rpa:RPA4799 or bvc:CEP68_11765 or bvc:CEP68_05020 or rpa:RPA4798 or cmb:CSW64_18540 or bvc:CEP68_15790 | -